De Novo Triacylglycerol Biosynthesis TG(20:3(5Z,8Z,11Z)/20:3(8Z,11Z,14Z)/24:1(15Z)) (SMP0034919, PW035821)

Organism: Homo sapiens
Category: Metabolite Pathway / Metabolic

Description
A triglyceride (TG, triacylglycerol, TAG, or triacylglyceride) is an ester derived from glycerol and three fatty acids. Triglycerides are the main constituents of body fat in humans and other animals, as well as vegetable fat. They are also present in the blood to enable the bidirectional transference of adipose fat and blood glucose from the liver, and are a major component of human skin oils. (Wikipedia) De novo biosynthesis of triglycerides is also known as the phosphatidic acid pathway, and it is mainly associated with the liver and adipose tissue. All membrane-localized enzymes are coloured dark green in the image. First, dihydroxyacetone phosphate (or glycerone phosphate) from glycolysis is used by the cytosolic enzyme glycerol-3-phosphate dehydrogenase [NAD(+)] to synthesize sn-glycerol 3-phosphate. Second, the mitochondrial outer membrane enzyme glycerol-3-phosphate acyltransferase esterifies an acyl-group to the sn-1 position of sn-glycerol 3-phosphate to form 1-acyl-sn-glycerol 3-phosphate (lysophosphatidic acid or LPA). The next three steps are localized to the endoplasmic reticulum membrane. The enzyme 1-acyl-sn-glycerol-3-phosphate acyltransferase converts LPA into phosphatidic acid (1,2-diacyl-sn-glycerol 3-phosphate) by esterifying an acyl-group to the sn-2 position of the glycerol backbone. Next, magnesium-dependent phosphatidate phosphatase catalyzes the conversion of phosphatidic acid into diacylglycerol. Last, the enzyme diacylglycerol O-acyltransferase synthesizes triacylglycerol from diacylglycerol and a fatty acyl-CoA.

Reactions
1. NADH + Dihydroxyacetone phosphate + Hydrogen Ion => NAD + Glycerol 3-phosphate; enzyme: Glycerol-3-phosphate dehydrogenase [NAD(+)], cytoplasmic (GPD1)
2. Meadoyl-CoA + Glycerol 3-phosphate => Coenzyme A + LPA(20:3(5Z,8Z,11Z)/0:0); enzyme: Glycerol-3-phosphate acyltransferase 1, mitochondrial (GPAM)
3. Dihomo-gamma-Linolenoyl-CoA + LPA(20:3(5Z,8Z,11Z)/0:0) => Coenzyme A + PA(20:3(5Z,8Z,11Z)/20:3(8Z,11Z,14Z)); enzyme: 1-acyl-sn-glycerol-3-phosphate acyltransferase alpha (AGPAT1)
4. Water + PA(20:3(5Z,8Z,11Z)/20:3(8Z,11Z,14Z)) => DG(20:3(5Z,8Z,11Z)/20:3(8Z,11Z,14Z)/0:0) + Phosphate; enzyme: Phosphatidate phosphatase LPIN1 (LPIN1)
5. Nervonoyl-CoA + DG(20:3(5Z,8Z,11Z)/20:3(8Z,11Z,14Z)/0:0) => Coenzyme A + TG(20:3(5Z,8Z,11Z)/20:3(8Z,11Z,14Z)/24:1(15Z)); enzyme: Diacylglycerol O-acyltransferase 1 (DGAT1)

Linked pathways
Glycolysis via Dihydroxyacetone phosphate

Proteins
Glycerol-3-phosphate acyltransferase 1, mitochondrial (GPAM, Q9HCL2); Glycerol-3-phosphate dehydrogenase [NAD(+)], cytoplasmic (GPD1, P21695); 1-acyl-sn-glycerol-3-phosphate acyltransferase alpha (AGPAT1, Q99943); Diacylglycerol O-acyltransferase 1 (DGAT1, O75907); Phosphatidate phosphatase LPIN1 (LPIN1, Q14693)

Metabolites
Coenzyme A; DG(20:3(5Z,8Z,11Z)/20:3(8Z,11Z,14Z)/0:0); Dihomo-gamma-Linolenoyl-CoA; Dihydroxyacetone phosphate; Glycerol 3-phosphate; Hydrogen Ion; LPA(20:3(5Z,8Z,11Z)/0:0); Meadoyl-CoA; NAD; NADH; Nervonoyl-CoA; PA(20:3(5Z,8Z,11Z)/20:3(8Z,11Z,14Z)); Phosphate; TG(20:3(5Z,8Z,11Z)/20:3(8Z,11Z,14Z)/24:1(15Z)); Water

References
PMID 18238778, PMID 21873652, PMID 16214399, PMID 8944226, PMID 24549054, PMID 7772607, PMID 14702039, PMID 17974005